AGORA2 Streptococcus agalactiae FSL S3 137: Arginine and proline metabolism
Organism: Streptococcus agalactiae FSL S3 137
18 reactions and 27 genes.

1. 1-Pyrroline-4-hydroxy-2-carboxylate aminohydrolase (decyclizing), EC 3.5.4.22
   1-Pyrroline-4-hydroxy-2-carboxylate + Water + proton ⇌ 2,5-Dioxopentanoate + Ammonium  (cytosol)
   Genes: SAG0043_RS117065

2. 5-deoxyadenosine nuclosidase
   5-Deoxyadenosine + Water → 5-deoxyribose + Adenine  (cytosol)

3. Adenosylmethionine Decarboxylase, EC 4.1.1.50
   S-Adenosyl-L-methionine + proton → S-Adenosylmethioninamine + Carbon dioxide  (cytosol)

4. L-Arginine:glycine amidinotransferase
   4-Aminobutanoate + L-arginine ⇌ 4-Guanidinobutanoate + Ornithine  (cytosol)
   Genes: SAG0043_RS111585 or SAG0043_RS114030 or SAG0043_RS114395 or fsa [WP_000873297.1]

5. ornithine transaminase, EC 2.6.1.13
   2-Oxoglutarate + Ornithine → L-Glutamate 5-semialdehyde + L-glutamate  (cytosol)

6. glutamate 5-kinase, EC 2.7.2.11
   ATP + L-glutamate → ADP + L-Glutamate 5-phosphate  (cytosol)
   Genes: 1154801.3.1870.peg

7. Arginine deiminase, EC 3.5.3.6
   L-arginine + Water → L-citrulline + Ammonium  (cytosol)
   Genes: (SAG0043_RS115745 or WP_000194840.1) or (SAG0043_RS115745 or WP_000194840.1)

8. Carbamate kinase, EC 2.7.2.2
   ATP + Carbon dioxide + Ammonium ⇌ ADP + Carbamoyl phosphate + 2 proton  (cytosol)
   Genes: SAG0043_RS115450 or SAG0043_RS115760 or arcC [WP_001074357.1] or WP_000237846.1

9. N-acetylornithine carbamoyltransferase, EC 2.1.3.9
   N(2)-acetyl-L-ornithine + Carbamoyl phosphate → N-Acetyl-L-citrulline + hydrogenphosphate  (cytosol)
   Genes: QOR44_RS01290 [WP_001203821.1] or SAG0043_RS111845 or WP_000141743.1 or tkt [WP_000141866.1] or SAG0043_RS114025 or QOR44_RS01285 [WP_000203489.1]

10. Creatinine iminohydrolase
   creatinine + Water + proton ⇌ N-Methylhydantoin + Ammonium  (cytosol)
   Genes: SAG0043_RS117060

11. L-Erythro-4-Hydroxyglutamate:2-Oxoglutarate Aminotransferase, EC 2.6.1.1
   2-Oxoglutarate + erythro-4-hydroxy-L-glutamate(1-) → 4-hydroxy-2-oxoglutarate(2-) + L-glutamate  (cytosol)
   Genes: QOR44_RS02875 [WP_000221826.1] or SAG0043_RS112380

12. 2-dehydro-3-deoxy-phosphogluconate aldolase, EC 4.1.2.14
   4-hydroxy-2-oxoglutarate(2-) ⇌ glyoxylate + Pyruvate  (cytosol)
   Genes: (SAG0043_RS117290 and SAG0043_RS117290) or SAG0043_RS117290

13. gamma-glutamyl-gamma aminobutyric acid dehydrogenase, EC 1.2.1.-
   gamma-glutamyl-gamma-butyraldehyde + Water + Nicotinamide adenine dinucleotide phosphate ⇌ gamma-glutamyl-gamma aminobutyric acid + 2 proton + Nicotinamide adenine dinucleotide phosphate - reduced  (cytosol)
   Genes: WP_000542450.1 or SAG0043_RS119970

14. Gamma-glutamyl-gamma aminobutyric acid dehydrogenase, NAD, EC 1.2.1.-
   gamma-glutamyl-gamma-butyraldehyde + Water + Nicotinamide adenine dinucleotide ⇌ gamma-glutamyl-gamma aminobutyric acid + 2 proton + Nicotinamide adenine dinucleotide - reduced  (cytosol)
   Genes: SAG0043_RS119970 or WP_000542450.1

15. methylthioadenosine nucleosidase, EC 3.2.2.16
   5-Methylthioadenosine + Water → 5-Methylthio-D-ribose + Adenine  (cytosol)
   Genes: SAG0043_RS111480 and SAG0043_RS111480

16. L-ProlineNADP+ 5-oxidoreductase, EC 1.5.1.2
   Nicotinamide adenine dinucleotide phosphate + L-proline ⇌ 1-Pyrroline-5-carboxylate + 2 proton + Nicotinamide adenine dinucleotide phosphate - reduced  (cytosol)
   Genes: SAG0043_RS117620 or WP_001865901.1

17. L-ProlineNAD+ 5-Oxidoreductase, EC 1.5.1.2, 1.5.99.8
   Nicotinamide adenine dinucleotide + L-proline → 1-Pyrroline-5-carboxylate + 2 proton + Nicotinamide adenine dinucleotide - reduced  (cytosol)
   Genes: SAG0043_RS117620 or WP_001865901.1

18. Succinylarginine dihydrolase, EC 2.6.1.69
   2 Water + 2 proton + N2-Succinyl-L-arginine → Carbon dioxide + 2 Ammonium + N2-Succinyl-L-ornithine  (cytosol)
   Genes: SAG0043_RS115745 or WP_000194840.1